One subsystem of AGORA2 Ruminococcaceae nov ERR1022448, a genome-scale metabolic model of Ruminococcaceae nov ERR1022448, version 2.01: 15 reactions and 10 genes.

- L-aspartate + Water + O2 -> Hydrogen peroxide + Ammonium + Oxaloacetate in the cytosol. L-aspartate oxidase (EC 1.4.3.16), encoded by ERR1022448.contigs.RAST.CDS.2267.
- L-aspartate + Fumarate -> proton + Iminoaspartate + Succinate in the cytosol. L-aspartate oxidase (EC 1.4.3.16), no gene assigned.
- Dihydroxyacetone phosphate + Iminoaspartate -> 2 Water + hydrogenphosphate + quinolinate(2-) in the cytosol. quinolinate synthase (EC 4.1.99.-), encoded by ERR1022448.contigs.RAST.CDS.1470.
- 2 proton + 5-Phospho-alpha-D-ribose 1-diphosphate + quinolinate(2-) -> Carbon dioxide + Nicotinate D-ribonucleotide + Diphosphate in the cytosol. Nicotinate-Nucleotide Diphosphorylase (Carboxylating) (EC 2.4.2.19), encoded by ERR1022448.contigs.RAST.CDS.2266.
- ATP + proton + Nicotinate D-ribonucleotide -> Deamino-NAD+ + Diphosphate in the cytosol. Nicotinate-Nucleotide Adenylyltransferase (EC 2.7.7.1, 2.7.7.18), encoded by ERR1022448.contigs.RAST.CDS.1288.
- ATP + Deamino-NAD+ + Ammonium -> AMP + proton + Nicotinamide adenine dinucleotide + Diphosphate in the cytosol. NAD synthase (nh3) (EC 6.3.1.5, 6.3.5.1), encoded by ERR1022448.contigs.RAST.CDS.1958.
- ATP + Deamino-NAD+ + L-glutamine + Water -> AMP + L-glutamate + proton + Nicotinamide adenine dinucleotide + Diphosphate in the cytosol. NAD Synthase (Glutamine-Hydrolysing) (EC 6.3.5.1), encoded by ERR1022448.contigs.RAST.CDS.1958.
- 5,6-Dimethylbenzimidazole + Nicotinate D-ribonucleotide -> N1-(5-Phospho-alpha-D-ribosyl)-5,6-dimethylbenzimidazole + proton + Nicotinate in the cytosol. Nicotinate-nucleotide dimethylbenzimidazole phosphoribosyltransferase (EC 2.4.2.21), encoded by ERR1022448.contigs.RAST.CDS.1053.
- proton + Nicotinate + 5-Phospho-alpha-D-ribose 1-diphosphate -> Nicotinate D-ribonucleotide + Diphosphate in the cytosol. NAPRTase (EC 2.4.2.11), encoded by ERR1022448.contigs.RAST.CDS.1105.
- proton + Nicotinate + alpha-D-Ribose 1-phosphate <-> Nicotinate D-ribonucleoside + hydrogenphosphate in the cytosol. nucleotide phosphatase (EC 2.4.2.1), encoded by ERR1022448.contigs.RAST.CDS.1153.
- L-aspartate + O2 -> Hydrogen peroxide + proton + Iminoaspartate in the cytosol. L-aspartate oxidase (EC 1.4.3.16), encoded by ERR1022448.contigs.RAST.CDS.2267.
- ATP + Nicotinamide adenine dinucleotide -> ADP + proton + Nicotinamide adenine dinucleotide phosphate in the cytosol. NAD Kinase (EC 2.7.1.23), encoded by ERR1022448.contigs.RAST.CDS.1885.
- dTTP + Nicotinamide adenine dinucleotide -> dTDP + proton + Nicotinamide adenine dinucleotide phosphate in the cytosol. NAD kinase (dTTP) (EC 2.7.1.23), encoded by ERR1022448.contigs.RAST.CDS.1885.
- hydrogenphosphate + N-Ribosylnicotinamide <-> proton + Nicotinamide + alpha-D-Ribose 1-phosphate in the cytosol. Purine-Nucleoside Phosphorylase (EC 2.4.2.-, 2.4.2.1), encoded by ERR1022448.contigs.RAST.CDS.1153.
- Water + Nicotinamide -> Nicotinate + Ammonium in the cytosol. nicotinamidase (EC 3.5.1.19), encoded by ERR1022448.contigs.RAST.CDS.1106.

Subsystem: NAD metabolism